Glycerolipid metabolism in Escherichia coli UMNK88
Subsystem of Path2Models BMID000000142722, a genome-scale metabolic model of Escherichia coli UMNK88. It holds 12 reactions and 15 genes.
The model assigns no subsystems; reactions are grouped by the KEGG pathway of their KEGG reaction, so a group may be only a fragment of its pathway. Arrows are two-way because the pipeline did not curate directions.

1. ATP:(R)-glycerate 3-phosphotransferase, EC 2.7.1.31
   H(+) + 3-phospho-D-glycerate + ADP ⇌ D-glycerate + ATP  (intracellular)
   Genes: UMNK88_3880 or UMNK88_564

2. ATP:glycerone phosphotransferase, EC 2.7.1.29
   H(+) + ADP + glycerone phosphate ⇌ ATP + glycerone  (intracellular)
   Genes: UMNK88_1514 or UMNK88_1515

3. glycerol:NAD+ 2-oxidoreductase, EC 1.1.1.1, 1.1.1.14, 1.1.1.287, 1.1.1.6, 1.1.99.22
   H(+) + NADH(2-) + glycerone ⇌ NAD(+) + alditol  (intracellular)
   Genes: UMNK88_4784

4. ATP:glycerol 3-phosphotransferase, EC 2.7.1.30
   H(+) + sn-glycerol 3-phosphate(2-) + ADP ⇌ ATP + alditol  (intracellular)
   Genes: UMNK88_4763

5. glycerol:NADP+ 2-oxidoreductase (glycerone-forming), EC 1.1.1.-, 1.1.1.156
   H(+) + glycerone + NADPH ⇌ NADP(+) + alditol  (intracellular)
   Genes: UMNK88_4784

6. sn-glycerol-3-phosphate phosphohydrolase, EC 3.1.3.21
   H2O + sn-glycerol 3-phosphate(2-) ⇌ alditol + phosphate  (intracellular)
   Genes: UMNK88_4763

7. Digalactosyl-diacylglycerol galactohydrolase, EC 3.2.1.22
   3-[alpha-D-galactosyl-(1->6)-beta-D-galactosyl]-1,2-diacyl-sn-glycerol + H2O ⇌ D-galactopyranose + 1,2-diacyl-3-beta-D-galactosyl-sn-glycerol  (intracellular)
   Genes: UMNK88_4983 or UMNK88_pK8849

8. acyl-CoA:1-acyl-sn-glycerol-3-phosphate 2-O-acyltransferase, EC 2.3.1.51
   a 1,2-diacylglycerol-3-phosphate + CoA ⇌ 1-acyl-sn-glycerol 3-phosphate + acyl-CoA  (intracellular)
   Genes: UMNK88_3773

9. acyl-CoA:sn-glycerol-3-phosphate 1-O-acyltransferase, EC 2.3.1.15
   CoA + 1-acyl-sn-glycerol 3-phosphate ⇌ acyl-CoA + sn-glycerol 3-phosphate(2-)  (intracellular)
   Genes: UMNK88_1360 or UMNK88_3811 or UMNK88_4897

10. Phosphatidylglycerol:membrane-derived-oligosaccharide-D-glucose glycerophosphotransferase, EC 2.7.8.20
   Diglucosyl-diacylglycerol + sn-glycerol 3-phosphate(2-) ⇌ Glycerophosphoglycoglycerolipid + 1,2-diacyl-sn-glycerol  (intracellular)
   Genes: UMNK88_5274

11. ATP:1,2-diacylglycerol 3-phosphotransferase, EC 2.7.1.107
   H(+) + a 1,2-diacylglycerol-3-phosphate + ADP ⇌ ATP + 1,2-diacyl-sn-glycerol  (intracellular)
   Genes: UMNK88_1195 or UMNK88_4898

12. 1,2-diacyl-sn-glycerol 3-phosphate phosphohydrolase, EC 3.1.3.4, 3.1.3.81
   1,2-diacyl-sn-glycerol + phosphate ⇌ a 1,2-diacylglycerol-3-phosphate + H2O  (intracellular)
   Genes: UMNK88_1195 or UMNK88_4898